One subsystem of SRR9222338.asm1 (Gibbons-Lab/2021_microbiome_course_data), a genome-scale metabolic model of an organism or community that the file does not name: 7 reactions and 11 genes.
The model file names no subsystems; reactions are grouped by the subsystem or pathway that their identifiers have in BiGG, VMH, KEGG or MetaCyc, so a group may be only a fragment of its pathway.

1. Aminoacetone:oxygen oxidoreductase(deaminating)(flavin-containing), EC 1.4.3.21, 1.4.3.4, 1.4.3.6
   Aminoacetone + H2O + O2 => Hydrogen peroxide + Methylglyoxal + Ammonium  (cytosol)
   Rhea 28186, 28187; KEGG R02529; MetaNetX MNXR95149

2. Aldose reductase (methylglyoxal), EC 1.1.1.-
   H+ + Methylglyoxal + NADPH => Acetol cytosol + NADP+  (cytosol)
   Genes: k79_111_59 or k79_1403_62 or k79_2304_7 or k79_2994_2 or k79_3465_19 or k79_54_21
   Rhea 27986, 27987; KEGG R02528; MetaNetX MNXR95788

3. D-Lactaldehyde:NAD+ 1-oxidoreductase, EC 1.1.1.78, 1.1.1.79
   H+ + Methylglyoxal + NADH => D-Lactaldehyde + NAD+  (cytosol)
   Genes: k79_1765_2 or k79_3465_19
   Rhea 24528, 24529; KEGG R02527; MetaNetX MNXR101008

4. Lacaldehyde reductase (R-propane-1,2-diol forming), EC 1.1.1.77
   H+ + D-Lactaldehyde + NADH <=> (R)-Propane-1,2-diol + NAD+  (cytosol)
   Genes: k79_2117_1
   Rhea 23872, 23873; KEGG R03080; MetaNetX MNXR95713

5. Lactoylglutathione lyase, EC 4.4.1.5
   Reduced glutathione + Methylglyoxal => (R)-S-Lactoylglutathione  (cytosol)
   Genes: k79_54_7
   Rhea 19069, 19070; KEGG R02530; MetaNetX MNXR100355

6. Hydroxyacylglutathione hydrolase, EC 3.1.2.6
   H2O + (R)-S-Lactoylglutathione => Reduced glutathione + H+ + D-Lactate  (cytosol)
   Genes: k79_2304_3
   Rhea 25245, 25246; KEGG R01736; MetaNetX MNXR100353

7. Methylglyoxal synthase, EC 4.2.3.3
   Dihydroxyacetone phosphate => Methylglyoxal + Phosphate  (cytosol)
   Genes: k79_1596_23 (can also be spontaneous)
   Rhea 17937, 17938; KEGG R01016; MetaNetX MNXR101551

Genes: k79_111_59, k79_1403_62, k79_2304_7, k79_2994_2, k79_3465_19, k79_54_21, k79_2304_3, k79_1765_2, k79_2117_1, k79_54_7, k79_1596_23

Subsystem: Methylglyoxal Metabolism